Cardiolipin Biosynthesis CL(a-13:0/18:2(9Z,11Z)/a-13:0/i-17:0) (SMP0043351, PW044255)

Organism: Homo sapiens
Category: Disease

Reactions and transport
1. NADH + Dihydroxyacetone phosphate + Hydrogen Ion => NAD + Glycerol 3-phosphate; catalyst: Glycerol-3-phosphate dehydrogenase [NAD(+)], cytoplasmic (GPD1)
2. Anteisotridecanoyl-CoA + Glycerol 3-phosphate => Coenzyme A + LPA(a-13:0/0:0); catalyst: Glycerol-3-phosphate acyltransferase 1, mitochondrial (GPAM)
3. LPA(a-13:0/0:0) + (9Z,11Z)-Octadecadienoyl-CoA => Coenzyme A + PA(a-13:0/18:2(9Z,11Z)); catalyst: 1-acyl-sn-glycerol-3-phosphate acyltransferase epsilon (AGPAT5)
4. Cytidine triphosphate + PA(a-13:0/18:2(9Z,11Z)) => CDP-DG(a-13:0/18:2(9Z,11Z)) + Pyrophosphate; catalyst: Phosphatidate cytidylyltransferase 2 (CDS2); EC 2.7.7.41
5. CDP-DG(a-13:0/18:2(9Z,11Z)) + Glycerol 3-phosphate => Cytidine monophosphate + PGP(a-13:0/18:2(9Z,11Z)); catalyst: CDP-diacylglycerol--glycerol-3-phosphate 3-phosphatidyltransferase, mitochondrial (PGS1); EC 2.7.8.5
6. Water + PGP(a-13:0/18:2(9Z,11Z)) => PG(a-13:0/18:2(9Z,11Z)) + Phosphate; catalyst: Phosphatidylglycerophosphatase and protein-tyrosine phosphatase 1 (PTPMT1)
7. PG(a-13:0/18:2(9Z,11Z)) + CDP-DG(a-13:0/i-17:0) => Cytidine monophosphate + CL(a-13:0/18:2(9Z,11Z)/a-13:0/i-17:0); catalyst: Cardiolipin synthase (CRLS1)

Linked pathways
Glycolysis via Dihydroxyacetone phosphate

Proteins
Phosphatidate cytidylyltransferase 2 (CDS2, O95674); Cardiolipin synthase (CRLS1, Q9UJA2); CDP-diacylglycerol--glycerol-3-phosphate 3-phosphatidyltransferase, mitochondrial (PGS1, Q32NB8); Glycerol-3-phosphate acyltransferase 1, mitochondrial (GPAM, Q9HCL2); Glycerol-3-phosphate dehydrogenase [NAD(+)], cytoplasmic (GPD1, P21695); Phosphatidylglycerophosphatase and protein-tyrosine phosphatase 1 (PTPMT1, Q8WUK0); 1-acyl-sn-glycerol-3-phosphate acyltransferase epsilon (AGPAT5, Q9NUQ2)

Metabolites
(9Z,11Z)-Octadecadienoyl-CoA; Anteisotridecanoyl-CoA; CDP-DG(a-13:0/18:2(9Z,11Z)); CDP-DG(a-13:0/i-17:0); CL(a-13:0/18:2(9Z,11Z)/a-13:0/i-17:0); Coenzyme A; Cytidine monophosphate; Cytidine triphosphate; Dihydroxyacetone phosphate; Glycerol 3-phosphate; Hydrogen Ion; LPA(a-13:0/0:0); NAD; NADH; PA(a-13:0/18:2(9Z,11Z)); PG(a-13:0/18:2(9Z,11Z)); PGP(a-13:0/18:2(9Z,11Z)); Phosphate; Pyrophosphate; Water

Description
Cardiolipin (CL) is an important component of the inner mitochondrial membrane where it constitutes about 20% of the total lipid composition. It is essential for the optimal function of numerous enzymes that are involved in mitochondrial energy metabolism. (Wikipedia) Cardiolipin biosynthesis occurs mainly in the mitochondria, but there also exists an alternative synthesis route for CDP-diacylglycerol that takes place in the endoplasmic reticulum. This second route may supplement this pathway. All membrane-localized enzymes are coloured dark green in the image. First, dihydroxyacetone phosphate (or glycerone phosphate) from glycolysis is used by the cytosolic enzyme glycerol-3-phosphate dehydrogenase [NAD(+)] to synthesize sn-glycerol 3-phosphate. Second, the mitochondrial outer membrane enzyme glycerol-3-phosphate acyltransferase esterifies an acyl-group to the sn-1 position of sn-glycerol 3-phosphate to form 1-acyl-sn-glycerol 3-phosphate (lysophosphatidic acid or LPA). Third, the enzyme 1-acyl-sn-glycerol-3-phosphate acyltransferase converts LPA into phosphatidic acid (PA or 1,2-diacyl-sn-glycerol 3-phosphate) by esterifying an acyl-group to the sn-2 position of the glycerol backbone. PA is then transferred to the inner mitochondrial membrane to continue cardiolipin synthesis. Fourth, magnesium-dependent phosphatidate cytidylyltransferase catalyzes the conversion of PA into CDP-diacylglycerol. Fifth, CDP-diacylglycerol--glycerol-3-phosphate 3-phosphatidyltransferase synthesizes phosphatidylglycerophosphate (PGP). Sixth, phosphatidylglycerophosphatase and protein-tyrosine phosphatase dephosphorylates PGP to form phosphatidylglycerol (PG). Last, cardiolipin synthase catalyzes the synthesis of cardiolipin by transferring a phosphatidyl group from a second CDP-diacylglycerol to PG. It requires a divalent metal cation cofactor. Newly synthesized cardiolipins undergo remodeling, a process carried out by the enzyme tafazzin. A mutated tafazzin gene disrupts this post-synthetic remodeling and causes Barth syndrome (BTHS), an X-linked human disease (PMID: 16973164). BTHS patients seem to lack acyl specificity and consequently, many potential cardiolipin species can exist (PMID: 16226238).

References
PMID 16678169, PMID 21173190, PMID 22409430, PMID 18238778, PMID 16460752, PMID 24549054, PMID 7772607, PMID 14702039, PMID 17974005